NAD Metabolism in Phascolarctobacterium succinatutens YIT 12067
Subsystem of EMBL GEMs Phascolarctobacterium succinatutens YIT 12067, a genome-scale metabolic model of Phascolarctobacterium succinatutens YIT 12067. It holds 5 reactions and 3 genes.
The model file names no subsystems; reactions are grouped by the subsystem or pathway that their identifiers have in BiGG, VMH, KEGG or MetaCyc, so a group may be only a fragment of its pathway.

1. Nicotinate-mononucleotide adenylyltransferase, EC 6.3.5.1
   ATP + Deamino-NAD+ + L-Glutamine + H2O -> AMP + L-Glutamate + H+ + NAD+ + Diphosphate  (cytosol)
   Genes: WP_040565346.1

2. Nicotinamide ribonucleotide phosphohydrolase, EC 3.1.3.5
   H2O + NMN -> Phosphate + N Ribosylnicotinamide C11H15N2O5  (cytosol)
   Genes: WP_009144574.1 or M5E81_RS11115 [WP_009145500_1]

3. Purine nucleoside phosphorylase, EC 2.4.2.1
   Phosphate + N Ribosylnicotinamide C11H15N2O5 <-> H+ + Nicotinamide + Alpha-D-Ribose 1-phosphate  (cytosol)

4. Nicotinate D-ribonucleotide synthase (ATP), EC 2.7.1.173
   ATP + Nicotinate D-ribonucleoside -> ADP + H+ + Nicotinate D-ribonucleotide  (cytosol)
   Genes: WP_009144574.1 or M5E81_RS11115 [WP_009145500_1]

5. 5'-nucleotidase, EC 3.1.3.5
   H2O + Nicotinate D-ribonucleotide -> Phosphate + Nicotinate D-ribonucleoside  (cytosol)
   Genes: M5E81_RS11115 [WP_009145500_1]

Genes: WP_040565346.1, WP_009144574.1, M5E81_RS11115